One subsystem of AGORA2 Staphylococcus aureus M1036, a genome-scale metabolic model of Staphylococcus aureus M1036, version 2.01: 23 reactions and 14 genes.

- 2 ATP + L-glutamine + Water + Bicarbonate → 2 ADP + Carbamoyl phosphate + L-glutamate + 2 proton + hydrogenphosphate in the cytosol. Carbamoyl-Phosphate Synthase (Glutamine-Hydrolysing) (EC 6.3.5.5), encoded by 1158711.3.743_4.peg or 1158711.3.744_1.peg.
- L-aspartate + Carbamoyl phosphate → N-Carbamoyl-L-aspartate + proton + hydrogenphosphate in the cytosol. aspartate carbamoyltransferase (EC 2.1.3.2), encoded by 1158711.3.741_5.peg.
- (S)-dihydroorotate + Water ⇌ N-Carbamoyl-L-aspartate + proton in the cytosol. Dihydroorotase (EC 3.5.2.3), encoded by 1158711.3.742_6.peg.
- ATP + L-glutamine + Water + UTP → ADP + CTP + L-glutamate + 2 proton + hydrogenphosphate in the cytosol. CTP Synthase (Glutamine) (EC 6.3.4.2), encoded by 1158711.3.1717_19.peg.
- (S)-dihydroorotate + Ubiquinone-8 → Orotate + Ubiquinol-8 in the cytosol. dihydoorotic acid dehydrogenase (quinone8) (EC 1.3.5.2), encoded by 1158711.3.2174_12.peg.
- Orotate + 5-Phospho-alpha-D-ribose 1-diphosphate → Orotidine 5-phosphate + Diphosphate in the cytosol. Orotidine-5-phosphate pyrophosphate phosphoribosyltransferase (EC 2.4.2.10), encoded by 1158711.3.746_13.peg.
- proton + Orotidine 5-phosphate → Carbon dioxide + UMP in the cytosol. Orotidine-5-Phosphate Decarboxylase (EC 4.1.1.23), encoded by 1158711.3.745_14.peg.
- (S)-dihydroorotate + Menaquinone 8 → Menaquinol 8 + Orotate in the cytosol. dihydroorotic acid (menaquinone-8) (EC 1.3.5.2), encoded by 1158711.3.2174_12.peg.
- ATP + Uridine → ADP + proton + UMP in the cytosol. Uridine Kinase (ATP:Uridine) (EC 2.7.1.213, 2.7.1.48), encoded by U59_RS10345.
- Cytidine + dCTP → CMP + dCDP + proton in the cytosol. cytidine kinase (dCTP:Cytidine) (EC 2.7.1.48), encoded by U59_RS10345.
- Cytidine + dUTP → CMP + dUDP + proton in the cytosol. cytidine kinase (dUTP:Cytidine) (EC 2.7.1.48), encoded by U59_RS10345.
- Cytidine + dATP → CMP + dADP + proton in the cytosol. cytidine kinase (dATP:Cytidine) (EC 2.7.1.48), encoded by U59_RS10345.
- Cytidine + dGTP → CMP + dGDP + proton in the cytosol. cytidine kinase (dGTP:Cytidine) (EC 2.7.1.48), encoded by U59_RS10345.
- Cytidine + dTTP → CMP + dTDP + proton in the cytosol. cytidine kinase (dTTP:Cytidine) (EC 2.7.1.48), encoded by U59_RS10345.
- GTP + Uridine → GDP + proton + UMP in the cytosol. uridine kinase (GTP:Uridine) (EC 2.7.1.48), encoded by U59_RS10345.
- ITP(3-) + Uridine → proton + IDP(3-) + UMP in the cytosol. uridine kinase (ITP:Uridine) (EC 2.7.1.48), encoded by U59_RS10345.
- Uridine + UTP → proton + UDP + UMP in the cytosol. uridine kinase (UTP:Uridine) (EC 2.7.1.48), encoded by U59_RS10345.
- dCTP + Uridine → dCDP + proton + UMP in the cytosol. uridine kinase (dCTP:Uridine) (EC 2.7.1.48), encoded by U59_RS10345.
- dUTP + Uridine → dUDP + proton + UMP in the cytosol. uridine kinase (dUTP:Uridine) (EC 2.7.1.48), encoded by U59_RS10345.
- dATP + Uridine → dADP + proton + UMP in the cytosol. uridine kinase (dATP:Uridine) (EC 2.7.1.48), encoded by U59_RS10345.
- dGTP + Uridine → dGDP + proton + UMP in the cytosol. uridine kinase (dGTP:Uridine) (EC 2.7.1.48), encoded by U59_RS10345.
- dTTP + Uridine → dTDP + proton + UMP in the cytosol. uridine kinase (dTTP:Uridine) (EC 2.7.1.48), encoded by U59_RS10345.
- alpha-D-Ribose 5-phosphate + uracil ⇌ Water + Pseudouridine 5-phosphate in the cytosol. yUMP synthetase (EC 4.2.1.70), encoded by (U59_RS13410 and U59_RS08370) or (U59_RS09765 and unknown genes and U59_RS11040 and U59_RS08000 and unknown gene).

Subsystem: Pyrimidine synthesis